output_orthofinder_from_sf301 (PaulineGHG/aucomana): D-galactosamine and N-acetyl-D-galactosamine degradation
Organism: an organism or community that the file does not name
3 reactions and 5 genes.

1. N-acetylglucosamine-6-phosphate deacetylase (3.5.1.80-RXN)
   H2O + N-acetyl-D-galactosamine 6-phosphate -> D-galactosamine 6-phosphate + acetate  (cytosol)
   Genes: (EcHS_A3327) or (EcHS_A0721)

2. putative tagatose 6-phosphate kinase 2 (TAGAKIN-RXN)
   D-tagatofuranose 6-phosphate + ATP -> H+ + D-tagatofuranose 1,6-bisphosphate + ADP  (cytosol)
   Genes: (EcHS_A2231) or (EcHS_A3322)

3. tagatose-bisphosphate aldolase 1 (TAGAALDOL-RXN)
   D-tagatofuranose 1,6-bisphosphate -> glycerone phosphate + D-glyceraldehyde 3-phosphate  (cytosol)
   Genes: EcHS_A2232

Genes: EcHS_A3327, EcHS_A0721, EcHS_A2232, EcHS_A2231, EcHS_A3322